Purine metabolism in Ruthenibacterium lactatiformans (metagenomic species pangenome msp_0172)
Subsystem of Gut microbiome atlas model msp_0172, a genome-scale metabolic model of Ruthenibacterium lactatiformans (metagenomic species pangenome msp_0172). It holds 62 reactions.
The model file names no subsystems; reactions are grouped by the subsystem or pathway that their identifiers have in BiGG, VMH, KEGG or MetaCyc, so a group may be only a fragment of its pathway.

reaction | equation | compartment | EC | gene rule | PMID
ATP phosphohydrolase (protein-secreting) | H2O + ATP => ADP + Phosphate + H+ | cytosol | 3.6.1.3, 3.6.1.5, 3.6.1.8, 3.6.1.15, 3.6.3.1, 3.6.3.2, 3.6.3.3, 3.6.3.4, 3.6.3.5, 3.6.3.6, 3.6.3.7, 3.6.3.8, 3.6.3.9, 3.6.3.10, 3.6.3.11, 3.6.3.12, 3.6.3.14, 3.6.3.15, 3.6.3.16, 3.6.3.17, 3.6.3.18, 3.6.3.19, 3.6.3.20, 3.6.3.21, 3.6.3.22, 3.6.3.23, 3.6.3.24, 3.6.3.25, 3.6.3.26, 3.6.3.27, 3.6.3.28, 3.6.3.29, 3.6.3.30, 3.6.3.31, 3.6.3.32, 3.6.3.33, 3.6.3.34, 3.6.3.35, 3.6.3.36, 3.6.3.37, 3.6.3.38, 3.6.3.39, 3.6.3.40, 3.6.3.41, 3.6.3.42, 3.6.3.43, 3.6.3.44, 3.6.3.46, 3.6.3.47, 3.6.3.48, 3.6.3.49, 3.6.3.50, 3.6.3.51, 3.6.3.52, 3.6.3.53, 3.6.4.1, 3.6.4.2, 3.6.4.3, 3.6.4.4, 3.6.4.5, 3.6.4.6, 3.6.4.7, 3.6.4.8, 3.6.4.9, 3.6.4.10, 3.6.4.11, 3.6.1.- | - | -
ATP pyrophosphate-lyase (cyclizing) | ATP => PPi + cAMP | cytosol | 4.6.1.1 | - | -
Adenosine 3',5'-phosphate 5'-nucleotidohydrolase | H2O + cAMP => AMP | cytosol | 3.1.4.17 | - | -
ATP:AMP phosphotransferase | ATP + AMP <=> 2 ADP | cytosol | 2.7.4.3 | - | -
P1,P4-Bis(5'-adenosyl) tetraphosphate nucleotidohydrolase | H2O + AppppA => ATP + AMP | cytosol | 3.6.1.17 | - | -
Guanosine-3',5'-bis(diphosphate) 3'-pyrophosphohydrolase | H2O + Guanosine 3',5'-bis(diphosphate) => PPi + GDP | cytosol | 3.1.7.2 | - | -
Guanosine 5'-triphosphate pyrophosphohydrolase | H2O + GTP => PPi + GMP | cytosol | 3.6.1.8, 3.6.1.19 | - | -
ATP:(d)GMP phosphotransferase | ATP + GMP <=> ADP + GDP | cytosol | 2.7.4.8 | - | -
Xanthosine-5'-phosphate:ammonia ligase (AMP-forming) | ATP + NH3 + XMP <=> PPi + AMP + H+ + GMP | cytosol | 6.3.4.1, 6.3.5.2 | - | -
ATP:GTP 3'-pyrophosphotransferase | ATP + GTP => AMP + Guanosine 5'-triphosphate,3'-diphosphate | cytosol | 2.7.6.5 | - | -
GTP:pyruvate O2-phosphotransferase | GDP + Phosphoenolpyruvate => Pyruvate + GTP | cytosol | 2.7.1.40 | - | -
GTP pyrophosphate-lyase (cyclizing) | GTP => PPi + cGMP | cytosol | 4.6.1.1, 4.6.1.2 | - | -
Inosine 5'-triphosphate pyrophosphohydrolase | H2O + ITP => PPi + IMP | cytosol | 3.6.1.8, 3.6.1.19 | - | -
IMP 1,2-hydrolase (decyclizing) | H2O + IMP <=> FAICAR | cytosol | 3.5.4.10 | - | -
IMP:NAD+ oxidoreductase | H2O + NAD + IMP <=> NADH + H+ + XMP | cytosol | 1.1.1.205 | - | -
Xanthosine-5'-phosphate:L-glutamine amido-ligase (AMP-forming) | H2O + ATP + L-Glutamine + XMP => PPi + AMP + L-Glutamate + H+ + GMP | cytosol | 6.3.5.2 | - | -
IMP:L-aspartate ligase (GDP-forming) | GTP + L-Aspartate + IMP <=> Phosphate + GDP + 2 H+ + Adenylosuccinate | cytosol | 6.3.4.4 | - | -
N6-(1,2-Dicarboxyethyl)AMP AMP-lyase | Adenylosuccinate <=> AMP + Fumarate | cytosol | 4.3.2.2 | - | -
1-(5'-Phosphoribosyl)-5-amino-4-(N-succinocarboxamide)-imidazole | SAICAR <=> Fumarate + AICAR | cytosol | 4.3.2.2 | - | -
10-Formyltetrahydrofolate:5'-phosphoribosyl-5-amino-4- | 10-Formyltetrahydrofolate + AICAR => Tetrahydrofolate + FAICAR | cytosol | 2.1.2.3 | - | -
ADPribose ribophosphohydrolase | H2O + ADPribose => AMP + ribose-5-phosphate | cytosol | 3.6.1.13 | - | -
5-Phosphoribosylamine:pyrophosphate phosphoribosyltransferase | H2O + L-Glutamine + PRPP => PPi + L-Glutamate + 5-Phosphoribosylamine | cytosol | 2.4.2.14 | - | -
5-Phospho-D-ribosylamine:glycine ligase (ADP-forming) | ATP + Glycine + 5-Phosphoribosylamine => ADP + Phosphate + H+ + GAR | cytosol | 6.3.4.13 | - | -
10-Formyltetrahydrofolate:5'-phosphoribosylglycinamide | 10-Formyltetrahydrofolate + GAR => H+ + Tetrahydrofolate + N-Formyl-GAR | cytosol | 2.1.2.2 | - | -
5'-Phosphoribosylformylglycinamide:L-glutamine amido-ligase | H2O + ATP + L-Glutamine + N-Formyl-GAR => ADP + Phosphate + L-Glutamate + H+ + 5'-Phosphoribosylformylglycinamidine | cytosol | 6.3.5.3 | - | -
2-(Formamido)-N1-(5-phosphoribosyl)acetamidine cyclo-ligase | ATP + 5'-Phosphoribosylformylglycinamidine <=> ADP + Phosphate + H+ + AIR | cytosol | 6.3.3.1 | - | -
P1,P4-Bis(5'-nucleosyl)-tetraphosphate nucleotidohydrolase | H2O + GppppG => GTP + GMP | cytosol | 3.6.1.17 | - | -
Inosine ribohydrolase | H2O + Inosine <=> D-Ribose + HYXN | cytosol | 3.2.2.1, 3.2.2.2, 3.2.2.8 | - | -
Adenosine ribohydrolase | H2O + Adenosine <=> D-Ribose + Adenine | cytosol | 3.2.2.1, 3.2.2.7, 3.2.2.8 | - | -
Guanosine ribohydrolase | H2O + Guanosine <=> D-Ribose + Guanine | cytosol | 3.2.2.1, 3.2.2.8 | - | -
Xanthosine ribohydrolase | H2O + Xanthosine <=> D-Ribose + XAN | cytosol | 3.2.2.1, 3.2.2.8 | - | -
Xanthine:NAD+ oxidoreductase | H2O + NAD + HYXN <=> NADH + H+ + XAN | cytosol | 1.17.1.4, 1.1.1.204 | - | -
xanthine:NAD+ oxidoreductase | H2O + NAD + XAN => NADH + H+ + Urate | cytosol | 1.17.1.4, 1.1.1.204 | - | -
XMP:pyrophosphate phosphoribosyltransferase | PRPP + XAN => PPi + XMP | cytosol | 2.4.2.22, 2.4.2.8 | - | -
Xanthosine:orthophosphate ribosyltransferase | Phosphate + H+ + Xanthosine <=> XAN + Ribose 1-phosphate | cytosol | 2.4.2.1 | - | -
Adenosine:orthophosphate ribosyltransferase | Phosphate + H+ + Adenosine <=> Adenine + Ribose 1-phosphate | cytosol | 2.4.2.1 | - | -
AMP:pyrophosphate phosphoribosyltransferase | PRPP + Adenine => PPi + AMP | cytosol | 2.4.2.7, 2.4.2.8 | - | -
Adenine aminohydrolase | H2O + H+ + Adenine => NH3 + HYXN | cytosol | 3.5.4.2 | - | -
IMP:pyrophosphate phosphoribosyltransferase | PRPP + HYXN => PPi + IMP | cytosol | 2.4.2.8 | - | -
inosine:orthophosphate ribosyltransferase | Phosphate + H+ + Inosine <=> HYXN + Ribose 1-phosphate | cytosol | 2.4.2.1, 2.4.2.15 | - | -
Deoxyinosine:orthophosphate ribosyltransferase | Phosphate + H+ + Deoxyinosine <=> HYXN + deoxyribose-1-phosphate | cytosol | 2.4.2.1, 2.4.2.4 | - | -
Deoxyguanosine:orthophosphate ribosyltransferase | Phosphate + H+ + Deoxyguanosine <=> Guanine + deoxyribose-1-phosphate | cytosol | 2.4.2.1, 2.4.2.4 | - | -
GMP:pyrophosphate phosphoribosyltransferase | PRPP + Guanine => PPi + GMP | cytosol | 2.4.2.7, 2.4.2.8, 2.4.2.22 | - | -
guanosine:orthophosphate ribosyltransferase | Phosphate + H+ + Guanosine <=> Guanine + Ribose 1-phosphate | cytosol | 2.4.2.1, 2.4.2.15 | - | -
Deoxyadenosine:orthophosphate ribosyltransferase | Phosphate + H+ + Deoxyadenosine <=> Adenine + deoxyribose-1-phosphate | cytosol | 2.4.2.1, 2.4.2.4 | - | -
P1,P4-Bis(5'-nucleosyl)-tetraphosphate nucleotidohydrolase | H2O + XppppX => XMP + XTP | cytosol | 3.6.1.17 | - | -
XTP pyrophosphohydrolase | H2O + XTP => PPi + XMP | cytosol | 3.6.1.19 | - | -
2'-Deoxyinosine-5'-triphosphate pyrophosphohydrolase | H2O + dITP => PPi + dIMP | cytosol | 3.6.1.19 | - | -
2',3'-Cyclic AMP 3'-nucleotidohydrolase | H2O + 2',3'-Cyclic AMP => 3'-AMP | cytosol | 3.1.4.16 | - | -
3'-Adenosine monophosphate phosphohydrolase | H2O + 3'-AMP => Phosphate + H+ + Adenosine | cytosol | 3.1.3.6 | - | -
1-(5'-Phosphoribosyl)-5-amino-4-imidazolecarboxamide:pyrophosphate | PRPP + 5-Amino-4-imidazolecarboxyamide => PPi + AICAR | cytosol | 2.4.2.7 | - | -
1-(5-Phosphoribosyl)-5-amino-4-carboxyimidazole:L-aspartate ligase | ATP + L-Aspartate + 5'-Phosphoribosyl-4-carboxy-5-aminoimidazole => ADP + Phosphate + 2 H+ + SAICAR | cytosol | 6.3.2.6 | - | -
2',3'-Cyclic GMP 3'-nucleotidohydrolase | H2O + 2',3'-Cyclic GMP => Gp | cytosol | 3.1.4.16 | - | -
Guanosine 3'-phosphate phosphohydrolase | H2O + Gp => Phosphate + H+ + Guanosine | cytosol | 3.1.3.6 | - | -
5-carboxyamino-1-(5-phospho-D-ribosyl)imidazole carboxymutase | 5'-Phosphoribosyl-4-carboxy-5-aminoimidazole => H+ + 5-phosphoribosyl-5-carboxyaminoimidazole | cytosol | 5.4.99.18 | - | -
Ribonucleotide reductase: GDP | GDP + trdrd => H2O + dGDP + trdox | cytosol | 1.17.4.1 | - | -
dATP:pyruvate O2-phosphotransferase | Phosphoenolpyruvate + dGDP => Pyruvate + dGTP | cytosol | 2.7.1.40 | - | -
2'-Deoxyguanosine 5'-triphosphate pyrophosphohydrolase | H2O + dGTP => PPi + dGMP | cytosol | 3.6.1.19 | - | -
2'-Deoxyguanosine 5'-monophosphate phosphohydrolase | H2O + dGMP => Phosphate + H+ + Deoxyguanosine | cytosol | 3.1.3.5, 3.1.3.5 | - | -
dGTP triphosphohydrolase | H+ + Deoxyguanosine + Triphosphate => H2O + dGTP | cytosol | 3.1.5.1 | - | -
ATP:(d)GMP phosphotransferase | ATP + dGMP <=> ADP + dGDP | cytosol | 2.7.4.12, 2.7.4.8 | - | -
Ribonucleotide reductase: GTP | GTP + trdrd => H2O + dGTP + trdox | cytosol | 1.17.4.2 | - | -